One subsystem of KBase model GCF_000012565.1, a genome-scale metabolic model of Ehrlichia canis str. Jake: 10 reactions and 5 genes.
The model file names no subsystems; reactions are grouped by the subsystem or pathway that their identifiers have in BiGG, VMH, KEGG or MetaCyc, so a group may be only a fragment of its pathway.

1. CoA:apo-[acyl-carrier-protein] pantetheinephosphotransferase, EC 2.7.8.-, 2.7.8.7
   CoA + apo-ACP ⇌ Adenosine 3-5-bisphosphate + ACP  (cytosol)
   Genes: ECAJ_RS01705

2. ATP:pantothenate 4'-phosphotransferase, EC 2.7.1.33
   ATP + PAN ⇌ ADP + H+ + 4-phosphopantothenate  (cytosol)
   Genes: ECAJ_RS00935

3. (R)-4'-Phosphopantothenate:L-cysteine ligase, EC 6.3.2.5
   CTP + L-Cysteine + 4-phosphopantothenate → PPi + CMP + 2 H+ + (R)-4'-Phosphopantothenoyl-L-cysteine  (cytosol)

4. N-[(R)-4'-Phosphopantothenoyl]-L-cysteine carboxy-lyase, EC 4.1.1.36
   H+ + (R)-4'-Phosphopantothenoyl-L-cysteine → CO2 + Phosphopantetheine  (cytosol)
   Genes: ECAJ_RS00180

5. ATP:pantetheine-4'-phosphate adenylyltransferase, EC 2.7.7.3
   ATP + Phosphopantetheine ⇌ PPi + Dephospho-CoA  (cytosol)
   Genes: ECAJ_RS01725

6. ATP:dephospho-CoA 3'-phosphotransferase, EC 2.7.1.24
   ATP + Dephospho-CoA → ADP + CoA + H+  (cytosol)
   Genes: ECAJ_RS01460

7. 2,3-Dihydroxy-3-methylbutanoate:NADP+ oxidoreductase (isomerizing), EC 1.1.1.86
   NADPH + H+ + ALCTT → NADP + 2,3-Dihydroxy-isovalerate  (cytosol)

8. 2,3-Dihydroxy-3-methylbutanoate hydro-lyase, EC 4.2.1.9
   2,3-Dihydroxy-isovalerate → H2O + 3-Methyl-2-oxobutanoate  (cytosol)

9. 5,10-Methylenetetrahydrofolate:3-methyl-2-oxobutanoate hydroxymethyltransferase, EC 2.1.2.11
   H2O + 3-Methyl-2-oxobutanoate + 5-10-Methylenetetrahydrofolate → Tetrahydrofolate + 2-Dehydropantoate  (cytosol)

10. (R)-Pantoate:NADP+ 2-oxidoreductase, EC 1.1.1.169
   NADPH + H+ + 2-Dehydropantoate → NADP + Pantoate  (cytosol)

Genes: ECAJ_RS01460, ECAJ_RS01725, ECAJ_RS01705, ECAJ_RS00935, ECAJ_RS00180

Subsystem: Pantothenate and CoA biosynthesis